One subsystem of 2702.422 (emmamglass/bacterialvaginosis_interactions), a genome-scale metabolic model of Gardnerella vaginalis: 5 reactions and 5 genes.
The model file names no subsystems; reactions are grouped by the subsystem or pathway that their identifiers have in BiGG, VMH, KEGG or MetaCyc, so a group may be only a fragment of its pathway.
Identifiers like gvg:HMPREF0421_20841 are KEGG genes, often of other species, which seem to stand in for this genome's matching genes.

reaction | equation | compartment | EC | gene rule | PMID
3,4-Dihydroxyphenylglycolaldehyde Reductase | 3,4-Dihydroxymandelaldehyde + NADH + H+ ⇌ 3,4-Dihydroxyphenylethyleneglycol + NAD | cytosol | 1.1.1.1 | gvg:HMPREF0421_20841 or gvg:HMPREF0421_21285 | -
3-(4-Hydroxyphenyl)pyruvate keto-enol-isomerase | p-hydroxyphenylpyruvate → 4-Hydroxy-enol-phenylpyruvate | cytosol | 5.3.2.1 | nos:Nos7107_4337 | -
3,4-Dihydroxy-L-Phenylalanine:Oxygen 4,5-Oxidoreductase (Recyclizing) | O2 + L-Dopa → 4-(L-Alanin-3-yl)-2-hydroxy-cis,cis-muconate 6-semialdehyde + H+ | cytosol | 1.13.11.-, 1.13.11.29 | mtv:RVBD_0781 | -
5-Oxopent-3-ene-1,2,5-tricarboxylate carboxy-lyase | 5-Carboxy-2-oxohept-3-enedioate + H+ → 2-Hydroxyhepta-2,4-dienedioate + CO2 | cytosol | 4.1.1.68 | aad:TC41_0457 | -
rxn02885 | 2-Oxohept-3-enedioate ⇌ 2-Hydroxyhepta-2,4-dienedioate | cytosol | 5.3.2.M1, 5.3.3.- | aad:TC41_0457 | -

Subsystem: Tyrosine metabolism